GCA_000011065.1 (dienerlab/2026_strain_course): nitrate reduction IV (dissimilatory)
Organism: an organism or community that the file does not name
3 reactions and 1 gene.

1. ammonia:ferricytochrome-c oxidoreductase (rxn03978_c0), EC 1.7.2.2
   8 H+ + 6 Cytochrome c2+ + Nitrite → 2 H2O + NH3 + 6 Cytochrome c3+  (cytosol)
   Genes: AE015928_1_1454

2. Nitrite Reductase (rxn13734_c0), EC 1.7.2.2
   2 H+ [cytosol] + Nitrite [cytosol] + 3 methymenaquinol 7 [extracellular space] → 2 H2O [cytosol] + NH3 [cytosol] + 3 methylmenaquinone 7 [extracellular space]
   Genes: AE015928_1_1454

3. Nitrite Reductase (rxn13735_c0), EC 1.7.2.2
   2 H+ [cytosol] + Nitrite [cytosol] + 3 mql7 [extracellular space] → 2 H2O [cytosol] + NH3 [cytosol] + 3 Menaquinone 7 [extracellular space]
   Genes: AE015928_1_1454